EMBL GEMs Megasphaera paucivorans DSM 16981: Murein Recycling
Organism: Megasphaera paucivorans DSM 16981
14 reactions and 15 genes.
The model file names no subsystems; reactions are grouped by the subsystem or pathway that their identifiers have in BiGG, VMH, KEGG or MetaCyc, so a group may be only a fragment of its pathway.

- H2O + Three disacharide linked murein units (tetrapeptide crosslinked tetrapeptide (A2pm->D-ala) & tetrapeptide corsslinked tetrapeptide (A2pm->D-ala)) (middle of chain) => Three disacharide linked murein units (tetrapeptide crosslinked tetrapeptide (A2pm->D-ala), one uncrosslinked tetrapaptide) (middle of chain) in the periplasm. Murein D,D-endopeptidase (murein4px4px4p) (periplasm), no gene assigned.
- Three disacharide linked murein units (tetrapeptide crosslinked tetrapeptide (A2pm->D-ala), one uncrosslinked tetrapaptide) (middle of chain) => N-Acetyl-D-glucosamine(anhydrous)N-Acetylmuramyl-tetrapeptide + Two disacharide linked murein units, tetrapeptide corsslinked tetrapeptide (A2pm->D-ala) (middle of chain) in the periplasm. Murein lytic transglycosylase (murein4px4p4p) (periplasm), encoded by WP_091647240.1 or WP_091649138.1.
- N-Acetyl-D-glucosamine(anhydrous)N-Acetylmuramyl-tetrapeptide + H2O => L-alanine-D-glutamate-meso-2,6-diaminoheptanedioate-D-alanine + N-Acetyl-D-glucosamine(anhydrous)N-Acetylmuramic acid in the periplasm. N-Acetyl-D-glucosamine(anhydrous)N-Acetylmuramyl-tetrapeptide amidase (periplasm), encoded by WP_091647751.1.
- ATP [cytosol] + H2O [cytosol] + L-alanine-D-glutamate-meso-2,6-diaminoheptanedioate-D-alanine [periplasm] => L-alanine-D-glutamate-meso-2,6-diaminoheptanedioate-D-alanine [cytosol] + ADP [cytosol] + H+ [cytosol] + Phosphate [cytosol]. Tetrapeptide (LalaDgluMdapDala) transport via ABC system (periplasm), encoded by (WP_091648375.1 and WP_091651827.1 and WP_091651830.1 and WP_091651835.1 and WP_091652210.1) or (WP_091649663.1 and WP_091651827.1 and WP_091651830.1 and WP_091651835.1 and WP_091652210.1) or (WP_091651827.1 and WP_091651830.1 and WP_091651832.1 and WP_091651835.1 and WP_091652210.1).
- L-alanine-D-glutamate-meso-2,6-diaminoheptanedioate-D-alanine + H2O => L-alanine-D-glutamate-meso-2,6-diaminoheptanedioate + D-Alanine in the cytosol. Tetrapeptide L,D-carboxypeptidase, encoded by WP_091651849.1.
- L-alanine-D-glutamate-meso-2,6-diaminoheptanedioate + ATP + UDP-N-acetylmuramate => ADP + H+ + Phosphate + UDP-N-acetylmuramoyl-L-alanyl-D-gamma-glutamyl-meso-2,6-diaminopimelate in the cytosol. UDP-N-acetylmuramate:L-alanyl-gamma-D-glutamyl-meso-diaminopimelate ligase, no gene assigned.
- H2O + Two disacharide linked murein units, tetrapeptide corsslinked tetrapeptide (A2pm->D-ala) (middle of chain) => Two linked disacharide tetrapeptide murein units (uncrosslinked, middle of chain) in the periplasm. Murein D,D-endopeptidase (murein4px4p) (periplasm), no gene assigned.
- Two linked disacharide tetrapeptide murein units (uncrosslinked, middle of chain) => 2 N-Acetyl-D-glucosamine(anhydrous)N-Acetylmuramyl-tetrapeptide in the periplasm. Murein lytic transglycosylase (murein4p4p) (periplasm), encoded by WP_091647240.1 or WP_091649138.1.
- H2O + Two disacharide linked murein units, tripeptide crosslinked tripeptide (A2pm->A2pm) (middle of chain) => Two linked disacharide tripeptide murein units (uncrosslinked, middle of chain) in the periplasm. Murein L,D-endopeptidase (murein3px3p) (periplasm), encoded by WP_091649615.1 or WP_091650794.1 or WP_091651529.1.
- Two linked disacharide tripeptide murein units (uncrosslinked, middle of chain) => 2 N-Acetyl-D-glucosamine(anhydrous)N-Acetylmuramyl-tripeptide in the periplasm. Murein lytic transglycosylase (murein3p3p) (periplasm), encoded by WP_091647240.1 or WP_091649138.1.
- N-Acetyl-D-glucosamine(anhydrous)N-Acetylmuramyl-tripeptide + H2O => L-alanine-D-glutamate-meso-2,6-diaminoheptanedioate + N-Acetyl-D-glucosamine(anhydrous)N-Acetylmuramic acid in the periplasm. N-Acetyl-D-glucosamine(anhydrous)N-Acetylmuramyl-tripeptide amidase (periplasm), encoded by WP_091647751.1.
- ATP [cytosol] + H2O [cytosol] + L-alanine-D-glutamate-meso-2,6-diaminoheptanedioate [periplasm] => L-alanine-D-glutamate-meso-2,6-diaminoheptanedioate [cytosol] + ADP [cytosol] + H+ [cytosol] + Phosphate [cytosol]. Tripeptide (LalaDgluMdap) transport via ABC system (periplasm), encoded by (WP_091648375.1 and WP_091648377.1 and WP_091651827.1 and WP_091651830.1 and WP_091651835.1) or (WP_091648377.1 and WP_091649663.1 and WP_091651827.1 and WP_091651830.1 and WP_091651835.1) or (WP_091648377.1 and WP_091651827.1 and WP_091651830.1 and WP_091651832.1 and WP_091651835.1).
- H2O + Two disacharide linked murein units, pentapeptide corsslinked tripeptide (A2pm->A2pm) (middle of chain) => Two linked disacharide pentapeptide and tripeptide murein units (uncrosslinked, middle of chain) in the periplasm. Murein L,D-endopeptidase (murein5px3p) (periplasm), encoded by WP_091649615.1 or WP_091650794.1 or WP_091651529.1.
- Two linked disacharide tetrapeptide and tripeptide murein units (uncrosslinked, middle of chain) => N-Acetyl-D-glucosamine(anhydrous)N-Acetylmuramyl-tripeptide + N-Acetyl-D-glucosamine(anhydrous)N-Acetylmuramyl-tetrapeptide in the periplasm. Murein lytic transglycosylase (murein4p3p) (periplasm), encoded by WP_091647240.1 or WP_091649138.1.

Genes: WP_091648375.1, WP_091648377.1, WP_091651827.1, WP_091651830.1, WP_091651835.1, WP_091649663.1, WP_091651832.1, WP_091651849.1, WP_091652210.1, WP_091647751.1, WP_091649615.1, WP_091650794.1, WP_091651529.1, WP_091647240.1, WP_091649138.1